BiGGr 562_58214: Threonine and Lysine Metabolism
Organism: Escherichia coli (genome 562.58214)
19 reactions and 25 genes.
The model file names no subsystems; reactions are grouped by the subsystem or pathway that their identifiers have in BiGG, VMH, KEGG or MetaCyc, so a group may be only a fragment of its pathway.

1. succinyl-diaminopimelate desuccinylase (SDPDS), EC 3.5.1.18
   water + N-(3-carboxylatopropionyl)-LL-2,6-diaminopimelate(2-) -> (2S,6S)-2,6-diaminopimelic acid dizwitterion + succinate(2-)  (cytosol)
   Genes: FOMECMBE_04181

2. diaminopimelate epimerase (DAPE), EC 5.1.1.7
   (2S,6S)-2,6-diaminopimelic acid dizwitterion <-> meso-2,6-diaminopimelic acid dizwitterion  (cytosol)
   Genes: FOMECMBE_02777

3. diaminopimelate decarboxylase (DAPDC), EC 4.1.1.20
   meso-2,6-diaminopimelic acid dizwitterion + hydron -> carbon dioxide + L-lysinium(1+)  (cytosol)
   Genes: FOMECMBE_03830

4. lysine 2,3-aminomutase (LYSAM), EC 5.4.3.2
   L-lysinium(1+) <-> (3S)-3,6-diammoniohexanoate  (cytosol)
   Genes: FOMECMBE_02432

5. lysine decarboxylase (LYSDC), EC 4.1.1.18
   hydron + L-lysinium(1+) -> cadaverine(2+) + carbon dioxide  (cytosol)
   Genes: FOMECMBE_02010 or FOMECMBE_02447

6. homoserine kinase (HSK), EC 2.7.1.39
   ATP(4-) + L-homoserine -> ADP(3-) + hydron + O-phosphonato-L-homoserine(2-)  (cytosol)
   Genes: FOMECMBE_02189

7. aspartate kinase (ASPK), EC 2.7.2.4
   L-aspartate(1-) + ATP(4-) <-> 4-phosphonato-L-aspartic acid(2-) + ADP(3-)  (cytosol)
   Genes: FOMECMBE_02190 or FOMECMBE_02651 or FOMECMBE_02551

8. aspartate-semialdehyde dehydrogenase (ASAD), EC 1.2.1.11
   L-aspartic acid 4-semialdehyde + NADP(3-) + hydrogenphosphate <-> 4-phosphonato-L-aspartic acid(2-) + hydron + NADPH(4-)  (cytosol)
   Genes: FOMECMBE_03200

9. dihydrodipicolinate reductase (NADPH) (DHDPRy), EC 1.3.1.26
   (S)-2,3-dihydrodipicolinate(2-) + hydron + NADPH(4-) -> NADP(3-) + (S)-2,3,4,5-tetrahydrodipicolinate(2-)  (cytosol)
   Genes: FOMECMBE_02162

10. homoserine dehydrogenase (NADPH) (HSDy), EC 1.1.1.3
   L-homoserine + NADP(3-) <-> L-aspartic acid 4-semialdehyde + hydron + NADPH(4-)  (cytosol)
   Genes: FOMECMBE_02651 or FOMECMBE_02190

11. dihydrodipicolinate synthase (DHDPS)
   L-aspartic acid 4-semialdehyde + pyruvate -> (S)-2,3-dihydrodipicolinate(2-) + 2 water + hydron  (cytosol)
   Genes: FOMECMBE_04173

12. L-allo-threonine dehydrogenase (ATHRDHr), EC 1.1.1.381
   L-allothreonine zwitterion + NADP(3-) <-> L-2-amino-3-oxobutanoic acid + hydron + NADPH(4-)  (cytosol)
   Genes: FOMECMBE_00548

13. L-2-amino-3-oxobutanoate decarboxylation (spontaneous) (AOBUTDs), EC 1.1.1.381
   L-2-amino-3-oxobutanoic acid + hydron -> ammonioacetone + carbon dioxide  (cytosol)
   Genes: none (spontaneous)

14. aminopropanol dehydrogenase reversible (APPLDHr), EC 1.1.1.75, 2.3.1.37
   ammonioacetone + hydron + NADH(2-) <-> (2R)-2-hydroxypropylammonium + NAD(1-)  (cytosol)
   Genes: FOMECMBE_02646

15. tetrahydrodipicolinate succinylase (THDPS), EC 2.3.1.117
   water + succinyl-CoA(5-) + (S)-2,3,4,5-tetrahydrodipicolinate(2-) -> coenzyme A(4-) + L-2-succinylamino-6-oxoheptanedioate(3-)  (cytosol)
   Genes: FOMECMBE_02031

16. succinyldiaminopimelate transaminase (SDPTA), EC 2.6.1.17
   2-oxoglutarate(2-) + N-(3-carboxylatopropionyl)-LL-2,6-diaminopimelate(2-) <-> L-glutamate(1-) + L-2-succinylamino-6-oxoheptanedioate(3-)  (cytosol)
   Genes: FOMECMBE_03269 or FOMECMBE_00735 or FOMECMBE_00372 or FOMECMBE_04005 or FOMECMBE_01171

17. phospho-L-threonine phosphatase (periplasmic) (PTHRpp), EC 3.1.3
   water + O-phosphonato-L-threonine(2-) -> hydrogenphosphate + L-threonine zwitterion  (periplasm)
   Genes: FOMECMBE_02520 or FOMECMBE_01746

18. L-allo-Threonine Aldolase (THRA2)
   L-allothreonine zwitterion -> acetaldehyde + glycine  (cytosol)
   Genes: FOMECMBE_04092 or FOMECMBE_01206

19. Threonine aldolase (THRA), EC 4.1.2.48, 4.1.2.5
   L-threonine zwitterion -> acetaldehyde + glycine  (cytosol)
   Genes: FOMECMBE_04092 or FOMECMBE_01206

Genes: FOMECMBE_02432, FOMECMBE_04181, FOMECMBE_02777, FOMECMBE_02162, FOMECMBE_02189, FOMECMBE_03269, FOMECMBE_00735, FOMECMBE_00372, FOMECMBE_04005, FOMECMBE_01171, FOMECMBE_04173, FOMECMBE_02190, FOMECMBE_02651, FOMECMBE_02551, FOMECMBE_03200, FOMECMBE_03830, FOMECMBE_02520, FOMECMBE_01746, FOMECMBE_02010, FOMECMBE_02447, FOMECMBE_02031, FOMECMBE_04092, FOMECMBE_01206, FOMECMBE_00548, FOMECMBE_02646